One subsystem of AGORA 1.03 Clostridium sp. 7_2_43FAA, a genome-scale metabolic model of Clostridium sp. 7_2_43FAA: 8 reactions and 8 genes.

- Acetyl-CoA + L-glutamate(1-) → N-acetyl-L-glutamate(2-) + Coenzyme A + proton in the cytosol. N-acetylglutamate synthase (EC 2.3.1.1), encoded by 457396.3.peg.336.
- N(2)-acetyl-L-ornithine + Water ⇌ acetate + Ornithine in the cytosol. Acetylornithine deacetylase, reversible, encoded by 457396.3.peg.672.
- Carbamoyl phosphate + Ornithine ⇌ L-citrulline + proton + hydrogenphosphate in the cytosol. ornithine carbamoyltransferase (EC 2.1.3.3), encoded by 457396.3.peg.333 or 457396.3.peg.673.
- proton + Ornithine → carbon dioxide + Putrescine in the cytosol. Ornithine Decarboxylase (EC 4.1.1.17), encoded by 457396.3.peg.1041.
- S-Adenosylmethioninamine + Putrescine → 5-Methylthioadenosine + proton + Spermidine in the cytosol. Spermidine Synthase (EC 2.5.1.16), encoded by 457396.3.peg.732.
- 2-acetamido-5-oxopentanoate + Nicotinamide adenine dinucleotide phosphate + hydrogenphosphate ⇌ N-acetyl-L-gamma-glutamyl phosphate(3-) + proton + Nicotinamide adenine dinucleotide phosphate - reduced in the cytosol. N-acetyl-g-glutamyl-phosphate reductase (EC 1.2.1.38), encoded by 457396.3.peg.338.
- L-argininium(1+) + Water → Ornithine + Urea in the cytosol. Arginase (EC 3.5.3.1), encoded by 457396.3.peg.2386.
- L-Glutamate 5-semialdehyde → 1-Pyrroline-5-carboxylate + Water + proton in the cytosol. L-Glutamate 5-Semialdehyde Dehydratase (Spontaneous), no gene assigned.

Genes: 457396.3.peg.336, 457396.3.peg.672, 457396.3.peg.338, 457396.3.peg.2386, 457396.3.peg.333, 457396.3.peg.673, 457396.3.peg.1041, 457396.3.peg.732

Subsystem: Urea cycle